A KEGG organism pathway
Organism: Rugositalea oryzae (Prokaryotes > Bacteria > Alphaproteobacteria > Rugositalea)
The steps and any description are KEGG's general ones. This genome's genes are matched to them by orthology.

## Reaction sequence 1 (genes listed for only part of it)
(1) Benzoate => (1R,6S)-1,6-Dihydroxycyclohexa-2,4-diene-1-carboxylate. Reaction R05621. No gene is listed for this step.
(2) (1R,6S)-1,6-Dihydroxycyclohexa-2,4-diene-1-carboxylate => Catechol. (1R,6S)-1,6-Dihydroxycyclohexa-2,4-diene-1-carboxylate + NAD+ <=> Catechol + NADH + CO2 + H+ (R00813, EC 1.3.1.25). Catalysed by dihydroxycyclohexadiene carboxylate dehydrogenase: RHPLAN_59320.
(3) New starting compound: Toluate => cis-1,2-Dihydroxy-4-methylcyclohexa-3,5-diene-1-carboxylate. Reaction R05290. No gene is listed for this step.
(4) cis-1,2-Dihydroxy-4-methylcyclohexa-3,5-diene-1-carboxylate => 4-Methylcatechol. cis-1,2-Dihydroxy-4-methylcyclohexa-3,5-diene-1-carboxylate + NAD+ <=> 4-Methylcatechol + CO2 + NADH + H+ (R05292, EC 1.3.1.67). Catalysed by dihydroxycyclohexadiene carboxylate dehydrogenase: RHPLAN_59320.
(5) New starting compound: o-Toluate => 1,2-Dihydroxy-6-methylcyclohexa-3,5-dienecarboxylate. Reaction R05428. No gene is listed for this step.
(6) 1,2-Dihydroxy-6-methylcyclohexa-3,5-dienecarboxylate => 2,3-Dihydroxytoluene. 1,2-Dihydroxy-6-methylcyclohexa-3,5-dienecarboxylate + NAD+ <=> 2,3-Dihydroxytoluene + NADH + CO2 + H+ (R05314, EC 1.3.1.68). Catalysed by dihydroxycyclohexadiene carboxylate dehydrogenase: RHPLAN_59320.
(7) New starting compound: m-Methylbenzoate => 1,6-Dihydroxy-5-methylcyclohexa-2,4-dienecarboxylate. Reaction R05665. No gene is listed for this step.
(8) 1,6-Dihydroxy-5-methylcyclohexa-2,4-dienecarboxylate => 2,3-Dihydroxytoluene. 1,6-Dihydroxy-5-methylcyclohexa-2,4-dienecarboxylate + NAD+ <=> 2,3-Dihydroxytoluene + CO2 + NADH + H+ (R05309, EC 1.3.1.-). Catalysed by dihydroxycyclohexadiene carboxylate dehydrogenase: RHPLAN_59320.

## Reaction sequence 2 (genes listed for only part of it)
(1) Catechol => cis,cis-Muconate. Reaction R00817. No gene is listed for this step.
(2) cis,cis-Muconate <=> (S)-5-Oxo-2,5-dihydrofuran-2-acetate (R06989, EC 5.5.1.1). Catalysed by muconate cycloisomerase: RHPLAN_62080.
(3) (S)-5-Oxo-2,5-dihydrofuran-2-acetate => 2-Oxo-2,3-dihydrofuran-5-acetate. Reaction R06990. No gene is listed for this step.
(4) 2-Oxo-2,3-dihydrofuran-5-acetate => 3-Oxoadipate. 2-Oxo-2,3-dihydrofuran-5-acetate + H2O <=> 3-Oxoadipate (R02991, EC 3.1.1.24). Catalysed by 3-oxoadipate enol-lactonase: RHPLAN_22030, RHPLAN_26810, RHPLAN_32500, RHPLAN_67300.

## Reaction sequence 3
(1) Phthalate => cis-4,5-Dihydroxycyclohexa-1(6),2-diene-1,2-dicarboxylate. Phthalate + Oxygen + NADH + H+ <=> cis-4,5-Dihydroxycyclohexa-1(6),2-diene-1,2-dicarboxylate + NAD+ (R03630, EC 1.14.12.7). Catalysed by phthalate 4,5-dioxygenase: RHPLAN_00120, RHPLAN_01370, RHPLAN_59330.
(2) cis-4,5-Dihydroxycyclohexa-1(6),2-diene-1,2-dicarboxylate => 4,5-Dihydroxyphthalate. cis-4,5-Dihydroxycyclohexa-1(6),2-diene-1,2-dicarboxylate + NAD+ <=> 4,5-Dihydroxyphthalate + NADH + H+ (R05275, EC 1.3.1.64). Catalysed by phthalate 4,5-cis-dihydrodiol dehydrogenase: RHPLAN_09750, RHPLAN_11140.
(3) 4,5-Dihydroxyphthalate => 3,4-Dihydroxybenzoate. 4,5-Dihydroxyphthalate <=> 3,4-Dihydroxybenzoate + CO2 (R01635, EC 4.1.1.55). Catalysed by 4,5-dihydroxyphthalate decarboxylase: RHPLAN_02150, RHPLAN_05430, RHPLAN_08180, RHPLAN_09030, RHPLAN_10250, RHPLAN_10400, RHPLAN_10470, RHPLAN_21070, RHPLAN_23490, RHPLAN_27380, RHPLAN_27510, RHPLAN_30440, RHPLAN_33070, RHPLAN_33370, RHPLAN_34990, RHPLAN_47510, RHPLAN_59590, RHPLAN_68290.

## Further reactions
  Catechol => 2-Hydroxymuconate semialdehyde. Catechol + Oxygen <=> 2-Hydroxymuconate semialdehyde (R00816, EC 1.13.11.2). Catalysed by catechol 2,3-dioxygenase: RHPLAN_14450; catechol 2,3-dioxygenase: RHPLAN_40020.
  2-Hydroxymuconate <=> gamma-Oxalocrotonate (R03966, EC 5.3.2.6). Catalysed by 4-oxalocrotonate tautomerase: RHPLAN_41000, RHPLAN_44220.
  2-Hydroxy-2,4-pentadienoate => 4-Hydroxy-2-oxopentanoate. 2-Hydroxy-2,4-pentadienoate + H2O <=> 4-Hydroxy-2-oxopentanoate (R02601, EC 4.2.1.80). Catalysed by 2-keto-4-pentenoate hydratase: RHPLAN_03840.
  4-Methylcatechol => 2-Hydroxy-5-methyl-cis,cis-muconic semialdehyde. 4-Methylcatechol + Oxygen <=> 2-Hydroxy-5-methyl-cis,cis-muconic semialdehyde (R05295, EC 1.13.11.2). Catalysed by catechol 2,3-dioxygenase: RHPLAN_14450; catechol 2,3-dioxygenase: RHPLAN_40020.
  2-Hydroxy-5-methyl-cis,cis-muconate <=> 2-Oxo-5-methyl-cis-muconate (R05389, EC 5.3.2.6). Catalysed by 4-oxalocrotonate tautomerase: RHPLAN_41000, RHPLAN_44220.
  trans-Cinnamate => cis-3-(3-Carboxyethenyl)-3,5-cyclohexadiene-1,2-diol. trans-Cinnamate + Oxygen + NADH + H+ <=> cis-3-(3-Carboxyethenyl)-3,5-cyclohexadiene-1,2-diol + NAD+ (R06783, EC 1.14.12.19). Catalysed by 3-phenylpropionate/trans-cinnamate dioxygenase ferredoxin reductase component: RHPLAN_01430, RHPLAN_32240.
  trans-3-Hydroxycinnamate => trans-2,3-Dihydroxycinnamate. trans-3-Hydroxycinnamate + Oxygen + NADH + H+ <=> trans-2,3-Dihydroxycinnamate + H2O + NAD+ (R06787, EC 1.14.13.127). Catalysed by 3-(3-hydroxy-phenyl)propionate hydroxylase: RHPLAN_39020, RHPLAN_46430, RHPLAN_54800, RHPLAN_59560.
  trans-2,3-Dihydroxycinnamate => 2-Hydroxy-6-ketononatrienedioate. trans-2,3-Dihydroxycinnamate + Oxygen <=> 2-Hydroxy-6-ketononatrienedioate (R06788, EC 1.13.11.16). Catalysed by 2,3-dihydroxyphenylpropionate 1,2-dioxygenase: RHPLAN_32550.
  4-Methylbenzyl alcohol => p-Tolualdehyde. 4-Methylbenzyl alcohol + NAD+ <=> p-Tolualdehyde + NADH + H+ (R05282, EC 1.1.1.90). Catalysed by aryl-alcohol dehydrogenase: RHPLAN_58050.
  2-Methylbenzyl alcohol => 2-Methylbenzaldehyde. 2-Methylbenzyl alcohol + NAD+ <=> 2-Methylbenzaldehyde + NADH + H+ (R05348, EC 1.1.1.90). Catalysed by aryl-alcohol dehydrogenase: RHPLAN_58050.
  3-Methylbenzyl alcohol => 3-Methylbenzaldehyde. 3-Methylbenzyl alcohol + NAD+ <=> 3-Methylbenzaldehyde + NADH + H+ (R05347, EC 1.1.1.90). Catalysed by aryl-alcohol dehydrogenase: RHPLAN_58050.
  2-Hydroxy-5-carboxymethylmuconate semialdehyde => 5-Carboxymethyl-2-hydroxymuconate. 2-Hydroxy-5-carboxymethylmuconate semialdehyde + NAD+ + H2O <=> 5-Carboxymethyl-2-hydroxymuconate + NADH + H+ (R04418, EC 1.1.1.312). Catalysed by 2-hydroxy-4-carboxymuconate semialdehyde hemiacetal dehydrogenase: RHPLAN_69850.
  p-Cumate => cis-2,3-Dihydroxy-2,3-dihydro-p-cumate. p-Cumate + Oxygen + NADH + H+ <=> cis-2,3-Dihydroxy-2,3-dihydro-p-cumate + NAD+ (R05247, EC 1.14.12.25). Catalysed by p-cumate 2,3-dioxygenase subunit alpha: RHPLAN_11150, RHPLAN_44360; p-cumate 2,3-dioxygenase subunit beta: RHPLAN_11160, RHPLAN_44350.
  2,3-Dihydroxy-p-cumate => 2-Hydroxy-3-carboxy-6-oxo-7-methylocta-2,4-dienoate. 2,3-Dihydroxy-p-cumate + Oxygen <=> 2-Hydroxy-3-carboxy-6-oxo-7-methylocta-2,4-dienoate (R05248, EC 1.13.11.-). Catalysed by 2,3-dihydroxy-p-cumate/2,3-dihydroxybenzoate 3,4-dioxygenase: RHPLAN_03120, RHPLAN_03130.
  Benzyl alcohol => Benzaldehyde. Benzyl alcohol + NAD+ <=> Benzaldehyde + NADH + H+ (R01763, EC 1.1.1.90). Catalysed by aryl-alcohol dehydrogenase: RHPLAN_58050.
  3-Methyl-cis,cis-hexadienedioate <=> 3-Methylmuconolactone (R09229, EC 5.5.1.1). Catalysed by muconate cycloisomerase: RHPLAN_62080.
  cis-1,2-Dihydroxy-4-methylcyclohexa-3,5-diene-1-carboxylate => 4-Methylcatechol. cis-1,2-Dihydroxy-4-methylcyclohexa-3,5-diene-1-carboxylate + NADP+ <=> 4-Methylcatechol + CO2 + NADPH + H+ (R05293, EC 1.3.1.67). Catalysed by dihydroxycyclohexadiene carboxylate dehydrogenase: RHPLAN_59320.
  3-Carboxy-cis,cis-muconate => 2-Carboxy-2,5-dihydro-5-oxofuran-2-acetate. 2-Carboxy-2,5-dihydro-5-oxofuran-2-acetate <=> 3-Carboxy-cis,cis-muconate (R03307, EC 5.5.1.2). Catalysed by 3-carboxy-cis,cis-muconate cycloisomerase: RHPLAN_32560, RHPLAN_62140.
  2-Carboxy-2,5-dihydro-5-oxofuran-2-acetate => 2-Oxo-2,3-dihydrofuran-5-acetate. 2-Carboxy-2,5-dihydro-5-oxofuran-2-acetate <=> 2-Oxo-2,3-dihydrofuran-5-acetate + CO2 (R03470, EC 4.1.1.44). Catalysed by 4-carboxymuconolactone decarboxylase: RHPLAN_09400, RHPLAN_10150, RHPLAN_21880, RHPLAN_23620, RHPLAN_23700, RHPLAN_32230, RHPLAN_32490, RHPLAN_36480, RHPLAN_51590, RHPLAN_54530, RHPLAN_70080.
  4-Hydroxybenzoate => 3,4-Dihydroxybenzoate. 4-Hydroxybenzoate + Oxygen + NADPH + H+ <=> 3,4-Dihydroxybenzoate + NADP+ + H2O (R01298, EC 1.14.13.2). Catalysed by p-hydroxybenzoate 3-monooxygenase: RHPLAN_00710, RHPLAN_43330.
  2,3-Dihydroxytoluene => 2-Hydroxy-6-keto-2,4-heptadienoate. 2,3-Dihydroxytoluene + Oxygen <=> 2-Hydroxy-6-keto-2,4-heptadienoate (R04089, EC 1.13.11.2). Catalysed by catechol 2,3-dioxygenase: RHPLAN_14450; catechol 2,3-dioxygenase: RHPLAN_40020.
  2-Hydroxy-5-carboxymethylmuconate semialdehyde => 5-Carboxymethyl-2-hydroxymuconate. 2-Hydroxy-5-carboxymethylmuconate semialdehyde + NADP+ + H2O <=> 5-Carboxymethyl-2-hydroxymuconate + NADPH + H+ (R04419, EC 1.1.1.312). Catalysed by 2-hydroxy-4-carboxymuconate semialdehyde hemiacetal dehydrogenase: RHPLAN_69850.
  Phenol => 4-Hydroxybenzoate. 4-Hydroxybenzoate <=> Phenol + CO2 (R01238, EC 4.1.1.61). Catalysed by flavin prenyltransferase: RHPLAN_09410.
  epsilon-Caprolactone => 6-Hydroxyhexanoic acid. epsilon-Caprolactone + H2O <=> 6-Hydroxyhexanoic acid (R03751, EC 3.1.1.17). Catalysed by gluconolactonase: RHPLAN_06690, RHPLAN_06700, RHPLAN_25030.
  4-Hydroxyphenylacetate => 3,4-Dihydroxyphenylacetate. 4-Hydroxyphenylacetate + Oxygen + NADH + H+ <=> 3,4-Dihydroxyphenylacetate + NAD+ + H2O (R02698, EC 1.14.14.9). Catalysed by 4-hydroxyphenylacetate 3-monooxygenase: RHPLAN_16150, RHPLAN_17100, RHPLAN_22700, RHPLAN_32460, RHPLAN_51690, RHPLAN_54270, RHPLAN_62260.
  3-Vinylcatechol => 2-Hydroxy-6-oxoocta-2,4,7-trienoate. 3-Vinylcatechol + Oxygen <=> 2-Hydroxy-6-oxoocta-2,4,7-trienoate (R05404, EC 1.13.11.2). Catalysed by catechol 2,3-dioxygenase: RHPLAN_14450; catechol 2,3-dioxygenase: RHPLAN_40020.
  2-Chloromaleylacetate => 2-Maleylacetate. 2-Chloromaleylacetate + NADH <=> 2-Maleylacetate + NAD+ + Cl- (R05355, EC 1.3.1.32). Catalysed by maleylacetate reductase: RHPLAN_46140.
  3-(3-Hydroxyphenyl)propanoic acid => 3-(2,3-Dihydroxyphenyl)propanoate. 3-(3-Hydroxyphenyl)propanoic acid + Oxygen + NADH + H+ <=> 3-(2,3-Dihydroxyphenyl)propanoate + H2O + NAD+ (R06786, EC 1.14.13.127). Catalysed by 3-(3-hydroxy-phenyl)propionate hydroxylase: RHPLAN_39020, RHPLAN_46430, RHPLAN_54800, RHPLAN_59560.
  3-(2,3-Dihydroxyphenyl)propanoate => 2-Hydroxy-6-oxonona-2,4-diene-1,9-dioate. 3-(2,3-Dihydroxyphenyl)propanoate + Oxygen <=> 2-Hydroxy-6-oxonona-2,4-diene-1,9-dioate (R04376, EC 1.13.11.16). Catalysed by 2,3-dihydroxyphenylpropionate 1,2-dioxygenase: RHPLAN_32550.
  Phenylpropanoate => cis-3-(Carboxy-ethyl)-3,5-cyclo-hexadiene-1,2-diol. Phenylpropanoate + Oxygen + NADH + H+ <=> cis-3-(Carboxy-ethyl)-3,5-cyclo-hexadiene-1,2-diol + NAD+ (R06782, EC 1.14.12.19). Catalysed by 3-phenylpropionate/trans-cinnamate dioxygenase ferredoxin reductase component: RHPLAN_01430, RHPLAN_32240.
  1-Hydroxymethylnaphthalene => 1-Naphthaldehyde. 1-Hydroxymethylnaphthalene + NAD+ <=> 1-Naphthaldehyde + NADH + H+ (R06917, EC 1.1.1.1). Catalysed by S-(hydroxymethyl)glutathione dehydrogenase / alcohol dehydrogenase: RHPLAN_27630, RHPLAN_41100; alcohol dehydrogenase, propanol-preferring: RHPLAN_00540, RHPLAN_08290, RHPLAN_70140.
  (2-Naphthyl)methanol => 2-Naphthaldehyde. (2-Naphthyl)methanol + NAD+ <=> 2-Naphthaldehyde + NADH + H+ (R06927, EC 1.1.1.1). Catalysed by S-(hydroxymethyl)glutathione dehydrogenase / alcohol dehydrogenase: RHPLAN_27630, RHPLAN_41100; alcohol dehydrogenase, propanol-preferring: RHPLAN_00540, RHPLAN_08290, RHPLAN_70140.
  2-Bromomaleylacetate => 2-Maleylacetate. 2-Bromomaleylacetate + NADH + H+ <=> 2-Maleylacetate + NAD+ + Bromide (R07781, EC 1.3.1.32). Catalysed by maleylacetate reductase: RHPLAN_46140.
  5-Fluorocyclohexadiene-cis,cis-1,2-diol-1-carboxylate => 4-Fluorocatechol. 5-Fluorocyclohexadiene-cis,cis-1,2-diol-1-carboxylate + NAD+ <=> 4-Fluorocatechol + NADH + CO2 + H+ (R08112, EC 1.3.1.25). Catalysed by dihydroxycyclohexadiene carboxylate dehydrogenase: RHPLAN_59320.
  4-Fluorocyclohexadiene-cis,cis-1,2-diol-1-carboxylate => 4-Fluorocatechol. 4-Fluorocyclohexadiene-cis,cis-1,2-diol-1-carboxylate + NAD+ <=> 4-Fluorocatechol + NADH + CO2 + H+ (R08113, EC 1.3.1.25). Catalysed by dihydroxycyclohexadiene carboxylate dehydrogenase: RHPLAN_59320.

Name of this pathway: Degradation of aromatic compounds - Rugositalea oryzae
KEGG pathway rhz01220
Class: Pathway map

Microorganisms are known to be capable of degrading diverse chemical substances including man-made chemicals in the environment that are mostly aromatic compounds. This diagram illustrates combination patterns of reaction modules for biodegradation of aromatic compounds, consisting of three main types of ring dihydroxylation modules, followed by meta- or ortho-cleavage modules, together with an optional preprocessing module for converting methyl group to carboxyl group on the aromatic ring.
